allOutput (diCenzo-GC/S_meliloti_pSymA_swapping): Fatty Acid Degradation
Organism: an organism or community that the file does not name
5 reactions and 11 genes.
The model file names no subsystems; reactions are grouped by the subsystem or pathway that their identifiers have in BiGG, VMH, KEGG or MetaCyc, so a group may be only a fragment of its pathway.

- (S)-3-Hydroxybutyryl-CoA <=> (R)-3-Hydroxybutanoyl-CoA in the cytosol. (S)-3-Hydroxybutanoyl-CoA 3-epimerase (EC 5.1.2.3), encoded by Annotated_BL225C.CDS.7300.
- NAD + (S)-3-Hydroxybutyryl-CoA <=> H+ + NADH + Acetoacetyl-CoA in the cytosol. (S)-3-Hydroxybutanoyl-CoA:NAD+ oxidoreductase (EC 1.1.1.211, 1.1.1.35), encoded by (Annotated_BL225C.CDS.9206 or Annotated_BL225C.CDS.7300) and Annotated_BL225C.CDS.7300.
- 2 Acetyl-CoA <=> CoA + Acetoacetyl-CoA in the cytosol. Acetyl-CoA:acetyl-CoA C-acetyltransferase (EC 2.3.1.9), encoded by (Annotated_BL225C.CDS.11809 or Annotated_BL225C.CDS.7301 or Annotated_BL225C.CDS.7643) or (Annotated_BL225C.CDS.11809 or Annotated_BL225C.CDS.7301 or Annotated_BL225C.CDS.10169 or Annotated_BL225C.CDS.7643 or Annotated_BL225C.CDS.13441).
- (S)-3-Hydroxybutyryl-CoA <=> H2O + Crotonyl-CoA in the cytosol. (S)-3-Hydroxybutanoyl-CoA hydro-lyase (EC 4.2.1.-, 4.2.1.17, 4.2.1.55), encoded by Annotated_BL225C.CDS.9206 or Annotated_BL225C.CDS.7633 or Annotated_BL225C.CDS.10955 or Annotated_BL225C.CDS.9238.
- Crotonyl-CoA + FADH2 => Butyryl-CoA + FAD in the cytosol. Butanoyl-CoA:oxygen 2-oxidoreductase (EC 1.3.3.6, 1.3.8.1, 1.3.99.-), encoded by Annotated_BL225C.CDS.12688.